De Novo Triacylglycerol Biosynthesis TG(a-21:0/8:0/a-25:0) (SMP0146377)

Organism: Mus musculus
Category: Metabolite Pathway / Metabolic

Summary
A triglyceride (TG, triacylglycerol, TAG, or triacylglyceride) is an ester derived from glycerol and three fatty acids. Triglycerides are the main constituents of body fat in humans and other animals, as well as vegetable fat. They are also present in the blood to enable the bidirectional transference of adipose fat and blood glucose from the liver, and are a major component of human skin oils. (Wikipedia) De novo biosynthesis of triglycerides is also known as the phosphatidic acid pathway, and it is mainly associated with the liver and adipose tissue. All membrane-localized enzymes are coloured dark green in the image. First, dihydroxyacetone phosphate (or glycerone phosphate) from glycolysis is used by the cytosolic enzyme glycerol-3-phosphate dehydrogenase [NAD(+)] to synthesize sn-glycerol 3-phosphate. Second, the mitochondrial outer membrane enzyme glycerol-3-phosphate acyltransferase esterifies an acyl-group to the sn-1 position of sn-glycerol 3-phosphate to form 1-acyl-sn-glycerol 3-phosphate (lysophosphatidic acid or LPA). The next three steps are localized to the endoplasmic reticulum membrane. The enzyme 1-acyl-sn-glycerol-3-phosphate acyltransferase converts LPA into phosphatidic acid (1,2-diacyl-sn-glycerol 3-phosphate) by esterifying an acyl-group to the sn-2 position of the glycerol backbone. Next, magnesium-dependent phosphatidate phosphatase catalyzes the conversion of phosphatidic acid into diacylglycerol. Last, the enzyme diacylglycerol O-acyltransferase synthesizes triacylglycerol from diacylglycerol and a fatty acyl-CoA.

Reactions among these elements
1. Dihydroxyacetone phosphate + NADH => Glycerol 3-phosphate + NAD; catalysed by Glycerol-3-phosphate dehydrogenase [NAD(+)], cytoplasmic (Gpd1)
2. Anteisoheneicosanoyl-CoA + Glycerol 3-phosphate => Coenzyme A + LysoPA(a-21:0/0:0); catalysed by Glycerol-3-phosphate acyltransferase (Gpam)
3. LysoPA(a-21:0/0:0) + Octanoyl-CoA => Coenzyme A + PA(a-21:0/8:0); catalysed by 1-Acyl-sn-glycerol-3-phosphate acyltransferase
4. PA(a-21:0/8:0) + Water => DG(a-21:0/8:0/0:0) + Phosphate; catalysed by Phosphatidate phosphatase
5. DG(a-21:0/8:0/0:0) + Anteisopentacosanoyl-CoA => TG(a-21:0/8:0/a-25:0) + Coenzyme A; catalysed by Diacylglycerol O-acyltransferase

Proteins
Glycerol-3-phosphate dehydrogenase [NAD(+)], cytoplasmic (Gpd1, P13707)

Metabolites
Anteisoheneicosanoyl-CoA; Anteisopentacosanoyl-CoA; Coenzyme A; DG(a-21:0/8:0/0:0); Dihydroxyacetone phosphate; Glycerol 3-phosphate; Hydrogen Ion; LysoPA(a-21:0/0:0); NAD; NADH; Octanoyl-CoA; PA(a-21:0/8:0); Phosphate; TG(a-21:0/8:0/a-25:0); Water

References
PMID 3027100, PMID 3755721, PMID 3015943, PMID 1721057, PMID 16682971, PMID 16141072, PMID 9299423, PMID 14656967, PMID 15367102, PMID 11792863, PMID 11138012, PMID 9789033